EMBL GEMs Mycoplasma columborale ATCC 29258: Membrane Lipid Metabolism
Organism: Mycoplasma columborale ATCC 29258
17 reactions.
The model file names no subsystems; reactions are grouped by the subsystem or pathway that their identifiers have in BiGG, VMH, KEGG or MetaCyc, so a group may be only a fragment of its pathway.

- 3-Oxooctadecanoyl-CoA + CoA ⇌ Acetyl-CoA + Palmitoyl-CoA (n-C16:0CoA) in the cytosol. Acetyl-CoA acyltransferase (hexadecanoyl-CoA), (r), no gene assigned.
- 2 Acetyl-CoA ⇌ Acetoacetyl-CoA + CoA in the cytosol. Acetyl-CoA C-acetyltransferase (EC 2.3.1.9), no gene assigned.
- Acetyl-CoA + Dodecanoyl-CoA (n-C12:0CoA) ⇌ 3-Oxotetradecanoyl-CoA + CoA in the cytosol. Acetyl-CoA C-acyltransferase (dodecanoyl-CoA) (r) (EC 2.3.1.9), no gene assigned.
- 3-Oxotetradecanoyl-CoA + H+ + NADH ⇌ (S)-3-Hydroxytetradecanoyl-CoA + NAD+ in the cytosol. 3-hydroxyacyl-CoA dehydrogenase (3-oxotetradecanoyl-CoA) (EC 1.1.1.35), no gene assigned.
- (S)-3-Hydroxytetradecanoyl-CoA ⇌ H2O + Trans-Tetradec-2-enoyl-CoA in the cytosol. 3-hydroxyacyl-CoA dehydratase (3-hydroxytetradecanoyl-CoA) (EC 4.2.1.74), no gene assigned.
- Tetradecenoyl-CoA (n-C14:1CoA) ⇌ Trans-Tetradec-2-enoyl-CoA in the cytosol. 3-cis-2-trans-enoyl-CoA isomerase (EC 5.3.3.8), no gene assigned.
- Acetyl-CoA + Tetradecanoyl-CoA (n-C14:0CoA) ⇌ 3-Oxohexadecanoyl-CoA + CoA in the cytosol. Acetyl-CoA C-acyltransferase (tetradecanoyl-CoA) (r) (EC 2.3.1.9), no gene assigned.
- 3-Oxohexadecanoyl-CoA + H+ + NADH ⇌ (S)-3-Hydroxyhexadecanoyl-CoA + NAD+ in the cytosol. 3-hydroxyacyl-CoA dehydrogenase (3-oxohexadecanoyl-CoA) (EC 1.1.1.35), no gene assigned.
- (S)-3-Hydroxyhexadecanoyl-CoA ⇌ H2O + Trans-Hexadec-2-enoyl-CoA in the cytosol. 3-hydroxyacyl-CoA dehydratase (3-hydroxyhexadecanoyl-CoA) (EC 4.2.1.74), no gene assigned.
- Hexadecenoyl-CoA (n-C16:1CoA) ⇌ Trans-Hexadec-2-enoyl-CoA in the cytosol. 3-cis-2-trans-enoyl-CoA isomerase (EC 5.3.3.8), no gene assigned.
- Acetyl-CoA + ATP + Bicarbonate → ADP + H+ + Malonyl-CoA + Phosphate in the cytosol. Acetyl-CoA carboxylase (EC 6.4.1.2), no gene assigned.
- Acyl carrier protein + Malonyl-CoA ⇌ CoA + Malonyl-[acyl-carrier protein] in the cytosol. Malonyl-CoA-ACP transacylase (EC 2.3.1.86), no gene assigned.
- Acetoacetyl-ACP + 16 H+ + 5 Malonyl-[acyl-carrier protein] + 11 NADPH → 5 Acyl carrier protein + 5 CO2 + 6 H2O + 11 NADP+ + Cis-tetradec-7-enoyl-[acyl-carrier protein] (n-C14:1) in the cytosol. Fatty acid biosynthesis (n-C14:1), no gene assigned.
- Acetyl-CoA + H+ + Malonyl-[acyl-carrier protein] → Acetoacetyl-ACP + CO2 + CoA in the cytosol. Beta-ketoacyl-ACP synthase (2) (EC 2.3.1.180), no gene assigned.
- Octadecenoyl-CoA (n-C18:1CoA) ⇌ Trans-Octadec-2-enoyl-CoA in the cytosol. 3-cis-2-trans-enoyl-CoA isomerase (EC 5.3.3.8), no gene assigned.
- (S)-3-Hydroxyoctadecanoyl-CoA ⇌ H2O + Trans-Octadec-2-enoyl-CoA in the cytosol. 3-hydroxyacyl-CoA dehydratase (3-hydroxyoctadecanoyl-CoA) (EC 4.2.1.134), no gene assigned.
- 3-Oxooctadecanoyl-CoA + H+ + NADH ⇌ (S)-3-Hydroxyoctadecanoyl-CoA + NAD+ in the cytosol. 3-hydroxyacyl-CoA dehydrogenase (3-oxooctadecanoyl-CoA), peroxisomal (EC 1.1.1.35), no gene assigned.